Transport, extracellular in Streptococcus agalactiae CCUG 49086 (part 2 of 3)
Subsystem of AGORA2 Streptococcus agalactiae CCUG 49086, a genome-scale metabolic model of Streptococcus agalactiae CCUG 49086, version 2.01. It holds 460 reactions and 129 genes.

156. beta-glucuronidase reaction product export Deaminated Amiodarone (M5)
   Deaminated Amiodarone (M5) [cytosol] -> Deaminated Amiodarone (M5) [extracellular space]

157. diacetyl transport out via proton antiport
   Diacetyl [cytosol] + H+ [extracellular space] -> Diacetyl [extracellular space] + H+ [cytosol]

158. M-diaminopimelic acid ABC transport
   meso-2,6-Diaminoheptanedioate [extracellular space] + ATP [cytosol] + H2O [cytosol] -> meso-2,6-Diaminoheptanedioate [cytosol] + ADP [cytosol] + H+ [cytosol] + phosphate [cytosol]

159. Glucuronate transport in via proton symport Diclofenac Acyl Glucuronide
   Diclofenac Acyl Glucuronide [extracellular space] + H+ [extracellular space] -> Diclofenac Acyl Glucuronide [cytosol] + H+ [cytosol]

160. beta-glucuronidase reaction product export Diclofenac
   Diclofenac [cytosol] -> Diclofenac [extracellular space]

161. Glucuronate transport in via proton symport Di-N-Desethylamiodarone Glucuronide Conjugate (DDEA_Glc)
   Di-N-Desethylamiodarone Glucuronide Conjugate (DDEA_Glc) [extracellular space] + H+ [extracellular space] -> Di-N-Desethylamiodarone Glucuronide Conjugate (DDEA_Glc) [cytosol] + H+ [cytosol]

162. beta-glucuronidase reaction product export Di-N-Desethylamiodarone (DDEA)
   Di-N-Desethylamiodarone (DDEA) [cytosol] -> Di-N-Desethylamiodarone (DDEA) [extracellular space]

163. Glucuronate transport in via proton symport Desmethylastemozole Glucuronide
   Desmethylastemozole Glucuronide [extracellular space] + H+ [extracellular space] -> Desmethylastemozole Glucuronide [cytosol] + H+ [cytosol]

164. beta-glucuronidase reaction product export Desmethylastemizole
   Desmethylastemizole [cytosol] -> Desmethylastemizole [extracellular space]

165. Gemcitabine (2,2-difluorodeoxycytidine) Purine nucleoside ABC transporter
   ATP [cytosol] + Gemcitabine [extracellular space] + H2O [cytosol] -> ADP [cytosol] + Gemcitabine [cytosol] + H+ [cytosol] + phosphate [cytosol]
   Genes: 1105270.3.936_25.peg or 1105270.3.937_24.peg or 1105270.3.938_23.peg or 1105270.3.939_22.peg or 1105270.3.945_23.peg

166. 2,2-Difluorodeoxyuridine export
   2,2-Difluorodeoxyuridine [cytosol] -> 2,2-Difluorodeoxyuridine [extracellular space]
   Genes: 1105270.3.936_25.peg or 1105270.3.937_24.peg or 1105270.3.938_23.peg or 1105270.3.939_22.peg or 1105270.3.945_23.peg

167. Glucuronate transport in via proton symport Digoxin 16-Glucuronide
   Digoxin 16-Glucuronide [extracellular space] + H+ [extracellular space] -> Digoxin 16-Glucuronide [cytosol] + H+ [cytosol]

168. beta-glucuronidase reaction product export Digoxin
   Digoxin [cytosol] -> Digoxin [extracellular space]

169. Glucuronate transport in via proton symport Deleobuvir Glucuronide
   Deleobuvir Glucuronide [extracellular space] + H+ [extracellular space] -> Deleobuvir Glucuronide [cytosol] + H+ [cytosol]

170. beta-glucuronidase reaction product export Deleobuvir
   Deleobuvir [cytosol] -> Deleobuvir [extracellular space]

171. beta-glucuronidase reaction product export 5-O-Desmethyl Donepezil
   5-O-Desmethyl Donepezil [cytosol] -> 5-O-Desmethyl Donepezil [extracellular space]

172. beta-glucuronidase reaction product export 6-O-Desmethyldonepezil
   6-O-Desmethyldonepezil [cytosol] -> 6-O-Desmethyldonepezil [extracellular space]

173. Glucuronate transport in via proton symport Donepezil Metabolite M11
   Donepezil Metabolite M11 [extracellular space] + H+ [extracellular space] -> Donepezil Metabolite M11 [cytosol] + H+ [cytosol]

174. Glucuronate transport in via proton symport Donepezil Metabolite M12
   Donepezil Metabolite M12 [extracellular space] + H+ [extracellular space] -> Donepezil Metabolite M12 [cytosol] + H+ [cytosol]

175. Glucuronate transport in via proton symport Donepezil Metabolite M13
   Donepezil Metabolite M13 [extracellular space] + H+ [extracellular space] -> Donepezil Metabolite M13 [cytosol] + H+ [cytosol]

176. Glucuronate transport in via proton symport Donepezil Metabolite M14
   Donepezil Metabolite M14 [extracellular space] + H+ [extracellular space] -> Donepezil Metabolite M14 [cytosol] + H+ [cytosol]

177. beta-glucuronidase reaction product export Donepezil Metabolite M9
   Donepezil Metabolite M9 [cytosol] -> Donepezil Metabolite M9 [extracellular space]

178. Glucuronate transport in via proton symport Etravarine Dihydroxylated Glucuronide
   Etravarine Dihydroxylated Glucuronide [extracellular space] + H+ [extracellular space] -> Etravarine Dihydroxylated Glucuronide [cytosol] + H+ [cytosol]

179. beta-glucuronidase reaction product export Etravarine Dihydroxylated (M4  M5  M6)
   Etravarine Dihydroxylated (M4, M5, M6) [cytosol] -> Etravarine Dihydroxylated (M4, M5, M6) [extracellular space]

180. Glucuronate transport in via proton symport Dihydroxyvoriconazole Glucuronide
   Dihydroxyvoriconazole Glucuronide [extracellular space] + H+ [extracellular space] -> Dihydroxyvoriconazole Glucuronide [cytosol] + H+ [cytosol]

181. beta-glucuronidase reaction product export Dihydroxyvoriconazole
   Dihydroxyvoriconazole [cytosol] -> Dihydroxyvoriconazole [extracellular space]

182. Deoxyribose transport via ABC system
   ATP [cytosol] + 2-deoxy-D-ribose [extracellular space] + H2O [cytosol] -> ADP [cytosol] + 2-deoxy-D-ribose [cytosol] + H+ [cytosol] + phosphate [cytosol]
   Genes: SAG0078_RS120860 and SAG0078_RS120865 and SAG0078_RS120855 and SAG0078_RS120870

183. Glucuronate transport in via proton symport Dextrorphan O-Glucuronide
   Dextrorphan O-Glucuronide [extracellular space] + H+ [extracellular space] -> Dextrorphan O-Glucuronide [cytosol] + H+ [cytosol]

184. beta-glucuronidase reaction product export Dextrorphan
   Dextrorphan [cytosol] -> Dextrorphan [extracellular space]

185. D-Lactate Transport via Proton Symport
   H+ [extracellular space] + D-lactate [extracellular space] <-> H+ [cytosol] + D-lactate [cytosol]

186. Glucuronate transport in via proton symport Efavirenz Glucuronide
   Efavirenz Glucuronide [extracellular space] + H+ [extracellular space] -> Efavirenz Glucuronide [cytosol] + H+ [cytosol]

187. beta-glucuronidase reaction product export Efavirenz
   Efavirenz [cytosol] -> Efavirenz [extracellular space]

188. Glucuronate transport in via proton symport Eltrombopag Glucuronide (M2)
   Eltrombopag Glucuronide (M2) [extracellular space] + H+ [extracellular space] -> Eltrombopag Glucuronide (M2) [cytosol] + H+ [cytosol]

189. Glucuronate transport in via proton symport Eltrombopag M3 (Glucuronide Conjugate)
   Eltrombopag M3 (Glucuronide Conjugate) [extracellular space] + H+ [extracellular space] -> Eltrombopag M3 (Glucuronide Conjugate) [cytosol] + H+ [cytosol]

190. Glucuronate transport in via proton symport Eltrombopag M4 (Glucuronide Conjugate)
   Eltrombopag M4 (Glucuronide Conjugate) [extracellular space] + H+ [extracellular space] -> Eltrombopag M4 (Glucuronide Conjugate) [cytosol] + H+ [cytosol]

191. beta-glucuronidase reaction product export Eltrombopag
   Eltrombopag [cytosol] -> Eltrombopag [extracellular space]

192. beta-glucuronidase reaction product export estradiol
   Estradiol c [cytosol] -> Estradiol c [extracellular space]

193. beta-glucuronidase reaction product export estriol
   Estriol c [cytosol] -> Estriol c [extracellular space]

194. beta-glucuronidase reaction product export estrone
   Estrone cytosol [cytosol] -> Estrone cytosol [extracellular space]

195. ethanol reversible transport via proton symport
   Ethanol [extracellular space] + H+ [extracellular space] <-> Ethanol [cytosol] + H+ [cytosol]

196. Glucuronate transport in via proton symport Ezetimibe Glucuronide
   Ezetimibe Glucuronide [extracellular space] + H+ [extracellular space] -> Ezetimibe Glucuronide [cytosol] + H+ [cytosol]

197. beta-glucuronidase reaction product export Ezetimibe
   Ezetimibe [cytosol] -> Ezetimibe [extracellular space]

198. iron (II) transport via ABC system
   ATP [cytosol] + Fe2+ [extracellular space] + H2O [cytosol] -> ADP [cytosol] + Fe2+ [cytosol] + H+ [cytosol] + phosphate [cytosol]

199. iron (III) transport via ABC system, EC 3.6.3.30
   ATP [cytosol] + Fe3+ [extracellular space] + H2O [cytosol] -> ADP [cytosol] + Fe3+ [cytosol] + H+ [cytosol] + phosphate [cytosol]

200. Ferrichrome transport via ABC module
   ATP [cytosol] + Ferrichrome [extracellular space] + H2O [cytosol] -> ADP [cytosol] + Ferrichrome [cytosol] + H+ [cytosol] + phosphate [cytosol]
   Genes: (SAG0078_RS117060 and unknown genes and (SAG0078_RS117070 or SAG0078_RS112385) and unknown genes

201. iron (III) dicitrate transport via ABC system
   ATP [cytosol] + 2 Citrate [extracellular space] + Fe3+ [extracellular space] + H2O [cytosol] -> ADP [cytosol] + 2 Citrate [cytosol] + Fe3+ [cytosol] + H+ [cytosol] + phosphate [cytosol]
   Genes: SAG0078_RS117075

202. Folate Transport by ABCa11
   ATP [cytosol] + Folate [cytosol] + H2O [cytosol] -> ADP [cytosol] + Folate [extracellular space] + H+ [cytosol] + phosphate [cytosol]
   Genes: 1105270.3.2047_27.peg

203. formate transport via diffusion
   Formate [extracellular space] <-> Formate [cytosol]

204. D-fructose transport via PEP:Pyr PTS
   D-Fructose [extracellular space] + Phosphoenolpyruvate [cytosol] -> D-Fructose 1-phosphate [cytosol] + Pyruvate [cytosol]
   Genes: SAG0078_RS115675 and SAG0078_RS112085 and SAG0078_RS112085 and unknown gene and SAG0078_RS112085

205. Glucuronate transport in via proton symport fluvstatin-glucuronide
   fluvstatin-glucuronide [extracellular space] + H+ [extracellular space] -> fluvstatin-glucuronide [cytosol] + H+ [cytosol]

206. Glucuronate transport in via proton symport des-isopropyl-dihydro-fluvastatin-tetranor-glucuronide
   des-isopropyl-dihydro-fluvastatin-tetranor-glucuronide [extracellular space] + H+ [extracellular space] -> des-isopropyl-dihydro-fluvastatin-tetranor-glucuronide [cytosol] + H+ [cytosol]

207. beta-glucuronidase reaction product export des-isopropyl-dihydro-fluvastatin-tetranor
   des-isopropyl-dihydro-fluvastatin-tetranor [cytosol] -> des-isopropyl-dihydro-fluvastatin-tetranor [extracellular space]

208. beta-glucuronidase reaction product export fluvastatin
   fluvastatin [cytosol] -> fluvastatin [extracellular space]

209. Galactitol transport via PEP:Pyr PTS
   galactitol [extracellular space] + Phosphoenolpyruvate [cytosol] -> Galactitol 1-phosphate [cytosol] + Pyruvate [cytosol]
   Genes: SAG0078_RS115675 and SAG0078_RS115350 and unknown genes

210. D-galactose transport via ABC system, EC 3.6.3.17
   ATP [cytosol] + D-Galactose [extracellular space] + H2O [cytosol] -> ADP [cytosol] + D-Galactose [cytosol] + H+ [cytosol] + phosphate [cytosol]

211. D-glucosamine transport via PEP:Pyr PTS
   D-Glucosamine [extracellular space] + Phosphoenolpyruvate [cytosol] -> D-Glucosamine 6-phosphate [cytosol] + Pyruvate [cytosol]
   Genes: unknown gene and SAG0078_RS115675

212. gbbtn[c] ABC transport
   ATP [cytosol] + gamma-butyrobetaine [extracellular space] + H2O [cytosol] -> ADP [cytosol] + gamma-butyrobetaine [cytosol] + H+ [cytosol] + phosphate [cytosol]
   Genes: SAG0078_RS115390 and SAG0078_RS115385 and SAG0078_RS115390

213. Glycoaldehydye reversible transport
   glycolaldehyde [extracellular space] <-> glycolaldehyde [cytosol]

214. Glucuronate transport in via proton symport glucuronide-conjugate of 3-methoxy-acetaminophen
   glucuronide-conjugate of 3-methoxy-acetaminophen [extracellular space] + H+ [extracellular space] -> glucuronide-conjugate of 3-methoxy-acetaminophen [cytosol] + H+ [cytosol]

215. glucuronate transport in via proton symport
   D-glucuronate [extracellular space] + H+ [extracellular space] <-> D-glucuronate [cytosol] + H+ [cytosol]

216. D-glucose transport via ABC system, EC 3.6.3.17
   ATP [cytosol] + D-glucose [extracellular space] + H2O [cytosol] -> ADP [cytosol] + D-glucose [cytosol] + H+ [cytosol] + phosphate [cytosol]
   Genes: SAG0078_RS114790

217. D-glucose transport via PEP:Pyr PTS
   D-glucose [extracellular space] + Phosphoenolpyruvate [cytosol] -> D-Glucose 6-phosphate [cytosol] + Pyruvate [cytosol]
   Genes: unknown genes and SAG0078_RS115675 and unknown genes or (SAG0078_RS119615 and SAG0078_RS119615)

218. L-glutamine transport via ABC system, EC 3.6.3.21
   ATP [cytosol] + L-glutamine [extracellular space] + H2O [cytosol] -> ADP [cytosol] + L-glutamine [cytosol] + H+ [cytosol] + phosphate [cytosol]
   Genes: 1105270.3.112_24.peg

219. Glucuronate transport in via proton symport Galantamine Glucuronide
   Galantamine Glucuronide [extracellular space] + H+ [extracellular space] -> Galantamine Glucuronide [cytosol] + H+ [cytosol]

220. beta-glucuronidase reaction product export Galantamine
   Galantamine [cytosol] -> Galantamine [extracellular space]

221. L-glutamate transport via proton symport, reversible
   L-glutamate [extracellular space] + H+ [extracellular space] <-> L-glutamate [cytosol] + H+ [cytosol]

222. Glycyl-L-asparagine transport via ABC system
   ATP [cytosol] + Glycyl-L-asparagine [extracellular space] + H2O [cytosol] -> ADP [cytosol] + Glycyl-L-asparagine [cytosol] + H+ [cytosol] + phosphate [cytosol]
   Genes: SAG0078_RS121035 or (SAG0078_RS120595 or SAG0078_RS121025) or (SAG0078_RS120600 or SAG0078_RS121030) or (SAG0078_RS116920 or SAG0078_RS121015)

223. Glycyl-L-aspartate transport via ABC system
   ATP [cytosol] + Glycyl-L-aspartate [extracellular space] + H2O [cytosol] -> ADP [cytosol] + Glycyl-L-aspartate [cytosol] + H+ [cytosol] + phosphate [cytosol]
   Genes: SAG0078_RS121035 or (SAG0078_RS121025 or SAG0078_RS120595) or (SAG0078_RS120600 or SAG0078_RS121030) or (SAG0078_RS116920 or SAG0078_RS121015)

224. Glycine betaine transport via ABC system
   ATP [cytosol] + glycine betaine [extracellular space] + H2O [cytosol] -> ADP [cytosol] + glycine betaine [cytosol] + H+ [cytosol] + phosphate [cytosol]
   Genes: (SAG0078_RS115390 and SAG0078_RS115385 and SAG0078_RS115390) or SAG0078_RS111535 or SAG0078_RS0111040 or SAG0078_RS115385

225. glycerol-3-phosphate transport in via proton symport irreversible
   Glycerol 3-phosphate [extracellular space] + H+ [extracellular space] -> Glycerol 3-phosphate [cytosol] + H+ [cytosol]
   Genes: SAG0078_RS113530 or WP_000914221.1

226. Gly-Cys ABC transporter
   ATP [cytosol] + Gly-Cys [extracellular space] + H2O [cytosol] -> ADP [cytosol] + Gly-Cys [cytosol] + H+ [cytosol] + phosphate [cytosol]
   Genes: SAG0078_RS121035 or (SAG0078_RS120595 or SAG0078_RS121025) or (SAG0078_RS121030 or SAG0078_RS120600) or (SAG0078_RS121015 or SAG0078_RS116920)

227. Glycerol Transport via Channel
   Glycerol [cytosol] <-> Glycerol [extracellular space]
   Genes: SAG0078_RS113185 or SAG0078_RS114380

228. Glycyl-L-glutamine transport via ABC system
   ATP [cytosol] + Glycyl-L-glutamine [extracellular space] + H2O [cytosol] -> ADP [cytosol] + Glycyl-L-glutamine [cytosol] + H+ [cytosol] + phosphate [cytosol]
   Genes: SAG0078_RS121035 or (SAG0078_RS121025 or SAG0078_RS120595) or (SAG0078_RS120600 or SAG0078_RS121030) or (SAG0078_RS116920 or SAG0078_RS121015)

229. Glycyl-L-glutamate transport via ABC system
   ATP [cytosol] + Glycyl-L-glutamate [extracellular space] + H2O [cytosol] -> ADP [cytosol] + Glycyl-L-glutamate [cytosol] + H+ [cytosol] + phosphate [cytosol]
   Genes: SAG0078_RS121035 or (SAG0078_RS121025 or SAG0078_RS120595) or (SAG0078_RS121030 or SAG0078_RS120600) or (SAG0078_RS121015 or SAG0078_RS116920)

230. Transport of Glycylleucine by the Apical Pept1 Amino Acid Transporters
   Glycylleucine [extracellular space] + H+ [extracellular space] -> Glycylleucine [cytosol] + H+ [cytosol]
   Genes: SAG0078_RS121035 or (SAG0078_RS121025 or SAG0078_RS120595) or (SAG0078_RS120600 or SAG0078_RS121030) or (SAG0078_RS121015 or SAG0078_RS116920)

231. Glycyl-L-methionine transport via ABC system
   ATP [cytosol] + Glycyl-L-methionine [extracellular space] + H2O [cytosol] -> ADP [cytosol] + Glycyl-L-methionine [cytosol] + H+ [cytosol] + phosphate [cytosol]
   Genes: SAG0078_RS121035 or (SAG0078_RS121025 or SAG0078_RS120595) or (SAG0078_RS120600 or SAG0078_RS121030) or (SAG0078_RS121015 or SAG0078_RS116920)

232. Glycyl-L-phenylalanine transport via ABC system
   ATP [cytosol] + Glycylphenylalanine [extracellular space] + H2O [cytosol] -> ADP [cytosol] + Glycylphenylalanine [cytosol] + H+ [cytosol] + phosphate [cytosol]
   Genes: SAG0078_RS121035 or (SAG0078_RS121025 or SAG0078_RS120595) or (SAG0078_RS121030 or SAG0078_RS120600) or (SAG0078_RS116920 or SAG0078_RS121015)

233. Glycyl-L-proline transport via ABC system
   ATP [cytosol] + Glycylproline [extracellular space] + H2O [cytosol] -> ADP [cytosol] + Glycylproline [cytosol] + H+ [cytosol] + phosphate [cytosol]
   Genes: SAG0078_RS121035 or (SAG0078_RS121025 or SAG0078_RS120595) or (SAG0078_RS121030 or SAG0078_RS120600) or (SAG0078_RS116920 or SAG0078_RS121015)

234. Glycyl-L-tyrosine transport via ABC system
   ATP [cytosol] + Glycyl-L-tyrosine [extracellular space] + H2O [cytosol] -> ADP [cytosol] + Glycyl-L-tyrosine [cytosol] + H+ [cytosol] + phosphate [cytosol]
   Genes: SAG0078_RS121035 or (SAG0078_RS121025 or SAG0078_RS120595) or (SAG0078_RS120600 or SAG0078_RS121030) or (SAG0078_RS116920 or SAG0078_RS121015)

235. Glucuronate transport in via proton symport Gemfibrozil 1-O-Beta-Glucuronide
   Gemfibrozil 1-O-Beta-Glucuronide [extracellular space] + H+ [extracellular space] -> Gemfibrozil 1-O-Beta-Glucuronide [cytosol] + H+ [cytosol]

236. Glucuronate transport in via proton symport M3 Glucuronide
   M3 Glucuronide [extracellular space] + H+ [extracellular space] -> M3 Glucuronide [cytosol] + H+ [cytosol]

237. beta-glucuronidase reaction product export Gemfibrozil M3 (Benzoic Acid Metabolite)
   Gemfibrozil M3 (Benzoic Acid Metabolite) [cytosol] -> Gemfibrozil M3 (Benzoic Acid Metabolite) [extracellular space]

238. Glucuronate transport in via proton symport M2 Glucuronide
   M2 Glucuronide [extracellular space] + H+ [extracellular space] -> M2 Glucuronide [cytosol] + H+ [cytosol]

239. beta-glucuronidase reaction product export Gemfibrozil M2 (Benzyl Alcohol Metabolite)
   Gemfibrozil M2 (Benzyl Alcohol Metabolite) [cytosol] -> Gemfibrozil M2 (Benzyl Alcohol Metabolite) [extracellular space]

240. Glucuronate transport in via proton symport M1 Glucuronide
   M1 Glucuronide [extracellular space] + H+ [extracellular space] -> M1 Glucuronide [cytosol] + H+ [cytosol]

241. beta-glucuronidase reaction product export Gemfibrozil M1 (4-Ring Hydroxylated Metabolite)
   Gemfibrozil M1 (4-Ring Hydroxylated Metabolite) [cytosol] -> Gemfibrozil M1 (4-Ring Hydroxylated Metabolite) [extracellular space]

242. beta-glucuronidase reaction product export Gemfibrozil
   Gemfibrozil [cytosol] -> Gemfibrozil [extracellular space]

243. Glucuronate transport in via proton symport glucuronide-thiomethyl-acetaminophen conjugate
   glucuronide-thiomethyl-acetaminophen conjugate [extracellular space] + H+ [extracellular space] -> glucuronide-thiomethyl-acetaminophen conjugate [cytosol] + H+ [cytosol]

244. H2O Transport via Diffusion
   H2O [extracellular space] <-> H2O [cytosol]

245. Heme transport via ABC system, EC 3.6.3.41
   ATP [cytosol] + H2O [cytosol] + Protoheme [extracellular space] -> ADP [cytosol] + H+ [cytosol] + Protoheme [cytosol] + phosphate [cytosol]

246. Transport of L-Histidine by Y+ Transporter
   L-histidine [cytosol] <-> L-histidine [extracellular space]
   Genes: 1105270.3.68_16.peg

247. Hydroxymethylpyrimidine transport via ABC
   4-Amino-5-hydroxymethyl-2-methylpyrimidine [extracellular space] + ATP [cytosol] + H2O [cytosol] -> 4-Amino-5-hydroxymethyl-2-methylpyrimidine [cytosol] + ADP [cytosol] + H+ [cytosol] + phosphate [cytosol]
   Genes: 1105270.3.1165_26.peg or 1105270.3.1166_29.peg or 1105270.3.1167_28.peg

248. Glucuronate transport in via proton symport Hesperetin 3 7-Diglucuronide
   H+ [extracellular space] + Hesperetin 3,7-Diglucuronide [extracellular space] -> H+ [cytosol] + Hesperetin 3,7-Diglucuronide [cytosol]

249. Glucuronate transport in via proton symport Hesperetin 3-O-Glucuronide 7-Sulfate
   H+ [extracellular space] + Hesperetin 3-O-Glucuronide 7-Sulfate [extracellular space] -> H+ [cytosol] + Hesperetin 3-O-Glucuronide 7-Sulfate [cytosol]

250. beta-glucuronidase reaction product export Hesperetin 3-O-Sulfate
   Hesperetin 3-O-Sulfate [cytosol] -> Hesperetin 3-O-Sulfate [extracellular space]

251. Glucuronate transport in via proton symport Hesperetin 7-O-Glucuronide 3-Sulfate
   H+ [extracellular space] + Hesperetin 7-O-Glucuronide 3-Sulfate [extracellular space] -> H+ [cytosol] + Hesperetin 7-O-Glucuronide 3-Sulfate [cytosol]

252. beta-glucuronidase reaction product export Hesperetin 7-O-Sulfate
   Hesperetin 7-O-Sulfate [cytosol] -> Hesperetin 7-O-Sulfate [extracellular space]

253. beta-glucuronidase reaction product export Hesperetin
   Hesperetin [cytosol] -> Hesperetin [extracellular space]

254. Glucuronate transport in via proton symport ibuprofen acyl glucuronide
   H+ [extracellular space] + ibuprofen acyl glucuronide [extracellular space] -> H+ [cytosol] + ibuprofen acyl glucuronide [cytosol]

255. beta-glucuronidase reaction product export ibuprofen-S
   ibuprofen-S [cytosol] -> ibuprofen-S [extracellular space]

256. L-isoleucine transport via ABC system
   ATP [cytosol] + H2O [cytosol] + L-isoleucine [extracellular space] -> ADP [cytosol] + H+ [cytosol] + L-isoleucine [cytosol] + phosphate [cytosol]
   Genes: 1105270.3.1347_24.peg or 1105270.3.1348_25.peg or 1105270.3.1349_26.peg or 1105270.3.1350_23.peg or 1105270.3.1351_22.peg

257. L-isoleucine reversible transport via proton symport
   H+ [extracellular space] + L-isoleucine [extracellular space] <-> H+ [cytosol] + L-isoleucine [cytosol]
   Genes: SAG0078_RS119910 or SAG0078_RS114475

258. Transport of L-Isoleucine  via Sodium Symport
   L-isoleucine [extracellular space] + Sodium [extracellular space] -> L-isoleucine [cytosol] + Sodium [cytosol]
   Genes: 1105270.3.1402_27.peg

259. Glucuronate transport in via proton symport Indomethacin Glucuronide
   H+ [extracellular space] + Indomethacin Glucuronide [extracellular space] -> H+ [cytosol] + Indomethacin Glucuronide [cytosol]

260. beta-glucuronidase reaction product export Indomethacin
   Indomethacin [cytosol] -> Indomethacin [extracellular space]

261. Glucuronate transport in via proton symport Indanyl Glucuronide M1
   H+ [extracellular space] + Indanyl Glucuronide M1 [extracellular space] -> H+ [cytosol] + Indanyl Glucuronide M1 [cytosol]

262. beta-glucuronidase reaction product export Indinavir
   Indinavir [cytosol] -> Indinavir [extracellular space]

263. Glucuronate transport in via proton symport Isosorbide 5-Mononitrate 2-Beta-D-Glucuronide
   H+ [extracellular space] + Isosorbide 5-Mononitrate 2-Beta-D-Glucuronide [extracellular space] -> H+ [cytosol] + Isosorbide 5-Mononitrate 2-Beta-D-Glucuronide [cytosol]

264. beta-glucuronidase reaction product export Isosorbide 5-Mononitrate
   Isosorbide 5-Mononitrate [cytosol] -> Isosorbide 5-Mononitrate [extracellular space]

265. Glucuronate transport in via proton symport Ketoprofen Glucuronide
   H+ [extracellular space] + Ketoprofen Glucuronide [extracellular space] -> H+ [cytosol] + Ketoprofen Glucuronide [cytosol]

266. beta-glucuronidase reaction product export Ketoprofen (2-(3-Benzoylphenyl)Propionic Acid)
   Ketoprofen (2-(3-Benzoylphenyl)Propionic Acid) [cytosol] -> Ketoprofen (2-(3-Benzoylphenyl)Propionic Acid) [extracellular space]

267. L-leucine transport via ABC system
   ATP [cytosol] + H2O [cytosol] + L-leucine [extracellular space] -> ADP [cytosol] + H+ [cytosol] + L-leucine [cytosol] + phosphate [cytosol]
   Genes: 1105270.3.1347_24.peg or 1105270.3.1348_25.peg or 1105270.3.1349_26.peg or 1105270.3.1350_23.peg or 1105270.3.1351_22.peg

268. L-leucine reversible transport via proton symport
   H+ [extracellular space] + L-leucine [extracellular space] <-> H+ [cytosol] + L-leucine [cytosol]
   Genes: SAG0078_RS119910 or SAG0078_RS114475

269. Transport of L-Leucine via Sodium Symport
   L-leucine [extracellular space] + Sodium [extracellular space] -> L-leucine [cytosol] + Sodium [cytosol]
   Genes: 1105270.3.1402_27.peg

270. beta-glucuronidase reaction product export Losartan-E3174/ losartan-M6
   Losartan-E3174/ losartan-M6 [cytosol] -> Losartan-E3174/ losartan-M6 [extracellular space]

271. Glucuronate transport in via proton symport Losartan-N1-glucuronide
   H+ [extracellular space] + Losartan-N1-glucuronide [extracellular space] -> H+ [cytosol] + Losartan-N1-glucuronide [cytosol]

272. Glucuronate transport in via proton symport Losartan-M4 (glucuronide derivative)
   H+ [extracellular space] + Losartan-M4 (glucuronide derivative) [extracellular space] -> H+ [cytosol] + Losartan-M4 (glucuronide derivative) [cytosol]

273. Glucuronate transport in via proton symport Losartan-N2-glucuronide / Losartan-M7
   H+ [extracellular space] + Losartan-N2-glucuronide / Losartan-M7 [extracellular space] -> H+ [cytosol] + Losartan-N2-glucuronide / Losartan-M7 [cytosol]

274. beta-glucuronidase reaction product export Losartan
   Losartan [cytosol] -> Losartan [extracellular space]

275. L-lysine reversible transport via proton symport
   H+ [extracellular space] + L-lysine [extracellular space] <-> H+ [cytosol] + L-lysine [cytosol]
   Genes: 1105270.3.23_25.peg

276. L-Lactate Reversible Transport via Proton Symport
   H+ [extracellular space] + L-lactate [extracellular space] <-> H+ [cytosol] + L-lactate [cytosol]

277. maltohexaose transport via ABC system
   ATP [cytosol] + H2O [cytosol] + Maltohexaose [extracellular space] -> ADP [cytosol] + H+ [cytosol] + Maltohexaose [cytosol] + phosphate [cytosol]
   Genes: SAG0078_RS113505 or SAG0078_RS113500 or SAG0078_RS113510

278. Maltotriose transport via ABC system, EC 3.6.3
   ATP [cytosol] + H2O [cytosol] + maltotriose [extracellular space] -> ADP [cytosol] + H+ [cytosol] + maltotriose [cytosol] + phosphate [cytosol]
   Genes: unknown gene and SAG0078_RS113505 and SAG0078_RS113510 and SAG0078_RS113500

279. maltose transport via ABC system, EC 3.6.3.19
   ATP [cytosol] + H2O [cytosol] + Maltose [extracellular space] -> ADP [cytosol] + H+ [cytosol] + Maltose [cytosol] + phosphate [cytosol]
   Genes: SAG0078_RS114790 or (SAG0078_RS113500 and SAG0078_RS113510 and SAG0078_RS113505)

280. maltose transport via PEP:Pyr PTS
   Maltose [extracellular space] + Phosphoenolpyruvate [cytosol] -> Maltose 6-phosphate [cytosol] + Pyruvate [cytosol]
   Genes: unknown gene and SAG0078_RS115675 and SAG0078_RS119615 and SAG0078_RS119615

281. D-mannose transport via PEP:Pyr PTS
   D-Mannose [extracellular space] + Phosphoenolpyruvate [cytosol] -> D-Mannose 6-phosphate [cytosol] + Pyruvate [cytosol]
   Genes: (SAG0078_RS112520 or SAG0078_RS119560) or (SAG0078_RS112530 and unknown gene and SAG0078_RS112525 and SAG0078_RS112530 and SAG0078_RS115675)

282. Glucuronate transport in via proton symport Midazolam-glucuronide
   H+ [extracellular space] + Midazolam-Glucuronide [extracellular space] -> H+ [cytosol] + Midazolam-Glucuronide [cytosol]

283. Glucuronate transport in via proton symport Midazolam Glucuronide
   H+ [extracellular space] + Midazolam Glucuronide [extracellular space] -> H+ [cytosol] + Midazolam Glucuronide [cytosol]

284. beta-glucuronidase reaction product export Midazolam
   Midazolam [cytosol] -> Midazolam [extracellular space]

285. L-methionyl-L-alanine transport via ABC system
   ATP [cytosol] + H2O [cytosol] + L-methionyl-L-alanine [extracellular space] -> ADP [cytosol] + H+ [cytosol] + L-methionyl-L-alanine [cytosol] + phosphate [cytosol]
   Genes: SAG0078_RS121035 or (SAG0078_RS120595 or SAG0078_RS121025) or (SAG0078_RS120600 or SAG0078_RS121030) or (SAG0078_RS116920 or SAG0078_RS121015)

286. D-methionine transport via ABC system
   ATP [cytosol] + H2O [cytosol] + D-Methionine [extracellular space] -> ADP [cytosol] + H+ [cytosol] + D-Methionine [cytosol] + phosphate [cytosol]
   Genes: (SAG0078_RS114465 or SAG0078_RS115905) and (SAG0078_RS114450 or SAG0078_RS116880 or SAG0078_RS115900) and unknown gene

287. L-methionine S-oxide transport via ABC system
   ATP [cytosol] + H2O [cytosol] + L-Methionine Sulfoxide [extracellular space] -> ADP [cytosol] + H+ [cytosol] + L-Methionine Sulfoxide [cytosol] + phosphate [cytosol]
   Genes: (SAG0078_RS115905 or SAG0078_RS114465) and unknown gene and (SAG0078_RS116880 or SAG0078_RS115900 or SAG0078_RS114450)

288. L-methionine R-oxide transport via ABC system
   ATP [cytosol] + H2O [cytosol] + L-methionine-R-sulfoxide [extracellular space] -> ADP [cytosol] + H+ [cytosol] + L-methionine-R-sulfoxide [cytosol] + phosphate [cytosol]
   Genes: (SAG0078_RS114450 or SAG0078_RS115900 or SAG0078_RS116880) and unknown gene and (SAG0078_RS115905 or SAG0078_RS114465)

289. L-methionine transport via ABC system
   ATP [cytosol] + H2O [cytosol] + L-methionine [extracellular space] -> ADP [cytosol] + H+ [cytosol] + L-methionine [cytosol] + phosphate [cytosol]
   Genes: 1105270.3.1104_23.peg or 1105270.3.1106_25.peg or 1105270.3.1398_28.peg or 1105270.3.1399_27.peg or 1105270.3.1400_26.peg or 1105270.3.1405_23.peg or 1105270.3.1670_23.peg or 1105270.3.1688_23.peg or 1105270.3.1947_23.peg or 1105270.3.903_25.peg

290. Glucuronate transport in via proton symport Misonidazole Glucuronide
   H+ [extracellular space] + Misonidazole Glucuronide [extracellular space] -> H+ [cytosol] + Misonidazole Glucuronide [cytosol]

291. beta-glucuronidase reaction product export Misonidazole
   Misonidazole [cytosol] -> Misonidazole [extracellular space]

292. Menaquinone secretion (menaquinone 7)
   Menaquinone 7 [extracellular space] -> Menaquinone 7 [cytosol]

293. mannitol transport via PEP:Pyr PTS
   D-Mannitol [extracellular space] + Phosphoenolpyruvate [cytosol] -> D-Mannitol 1-phosphate [cytosol] + Pyruvate [cytosol]
   Genes: unknown genes and SAG0078_RS115675 and unknown gene

294. manganese transport via ABC system, EC 3.6.3.35
   ATP [cytosol] + H2O [cytosol] + Mn2+ [extracellular space] -> ADP [cytosol] + H+ [cytosol] + Mn2+ [cytosol] + phosphate [cytosol]
   Genes: unknown gene and SAG0078_RS119820 and SAG0078_RS119810 and SAG0078_RS119815

295. manganese transport in via proton symport
   H+ [extracellular space] + Mn2+ [extracellular space] -> H+ [cytosol] + Mn2+ [cytosol]
   Genes: SAG0078_RS116045

296. Glucuronate transport in via proton symport Morphine 3-Glucuronide
   H+ [extracellular space] + Morphine 3-Glucuronide [extracellular space] -> H+ [cytosol] + Morphine 3-Glucuronide [cytosol]

297. Glucuronate transport in via proton symport Morphine 6-Glucuronide
   H+ [extracellular space] + Morphine 6-Glucuronide [extracellular space] -> H+ [cytosol] + Morphine 6-Glucuronide [cytosol]

298. beta-glucuronidase reaction product export Morphine
   Morphine [cytosol] -> Morphine [extracellular space]

299. Glucuronate transport in via proton symport Metronidazole Beta-D-Glucuronide
   H+ [extracellular space] + Metronidazole Beta-D-Glucuronide [extracellular space] -> H+ [cytosol] + Metronidazole Beta-D-Glucuronide [cytosol]

300. beta-glucuronidase reaction product export Metronidazole
   Metronidazole [cytosol] -> Metronidazole [extracellular space]

301. Nicotinic acid transport in via ABC transporter
   ATP [cytosol] + H2O [cytosol] + Nicotinate [extracellular space] -> ADP [cytosol] + H+ [cytosol] + Nicotinate [cytosol] + phosphate [cytosol]
   Genes: 1105270.3.1370.peg